Purine synthesis in Parabacteroides distasonis CL09T03C24
Subsystem of AGORA2 Parabacteroides distasonis CL09T03C24, a genome-scale metabolic model of Parabacteroides distasonis CL09T03C24, version 2.01. It holds 12 reactions and 14 genes.
Reactions are grouped by the subsystem they have in other AGORA2 strains.

1. adenylsuccinate lyase (ADSL1r), EC 4.3.2.2
   N6-(1,2-Dicarboxyethyl)-AMP ⇌ AMP + Fumarate  (cytoplasm)
   Genes: WP_005867921.1 or HMPREF1059_RS18490 or WP_005867921.1 or HMPREF1059_RS18490

2. adenylosuccinate lyase (ADSL2r), EC 4.3.2.2
   (S)-2-[5-Amino-1-(5-phospho-D-ribosyl)imidazole-4-carboxamido]succinate ⇌ 5-Amino-1-(5-Phospho-D-ribosyl)imidazole-4-carboxamide + Fumarate  (cytoplasm)
   Genes: WP_005867921.1 or HMPREF1059_RS18490 or WP_005867921.1 or HMPREF1059_RS18490

3. Phosphoribosylaminoimidazolecarboxamide Formyltransferase (AICART), EC 2.1.2.3
   10-Formyltetrahydrofolate + 5-Amino-1-(5-Phospho-D-ribosyl)imidazole-4-carboxamide ⇌ 5-Formamido-1-(5-phospho-D-ribosyl)imidazole-4-carboxamide + 5,6,7,8-Tetrahydrofolate  (cytoplasm)
   Genes: 999417.3.1798_12.peg

4. IMP Cyclohydrolase (IMPC), EC 2.1.2.3, 3.5.4.10
   H2O + IMP ⇌ 5-Formamido-1-(5-phospho-D-ribosyl)imidazole-4-carboxamide  (cytoplasm)
   Genes: 999417.3.1798_12.peg

5. Glutamine Phosphoribosyldiphosphate Amidotransferase (GLUPRT), EC 2.4.2.14
   L-glutamine + H2O + 5-Phospho-alpha-D-ribose 1-diphosphate → L-glutamate + Diphosphate + 5-Phospho-beta-D-ribosylamine  (cytoplasm)
   Genes: 999417.3.2438.peg or 999417.3.725.peg

6. phosphoribosylglycinamide synthetase (PRAGS), EC 6.3.4.13
   ATP + Glycine + 5-Phospho-beta-D-ribosylamine → ADP + N1-(5-Phospho-D-ribosyl)glycinamide + H+ + phosphate  (cytoplasm)
   Genes: 999417.3.995.peg

7. phosphoribosylglycinamide formyltransferase, irreversible (GARFTi), EC 2.1.2.2
   10-Formyltetrahydrofolate + N1-(5-Phospho-D-ribosyl)glycinamide → N2-Formyl-N1-(5-phospho-D-ribosyl)glycinamide + H+ + 5,6,7,8-Tetrahydrofolate  (cytoplasm)
   Genes: 999417.3.1266_3.peg or 999417.3.3570_4.peg

8. Phosphoribosylformylglycinamidine Synthase (PRFGS), EC 6.3.5.3
   ATP + N2-Formyl-N1-(5-phospho-D-ribosyl)glycinamide + L-glutamine + H2O → ADP + 2-(Formamido)-N1-(5-phospho-D-ribosyl)acetamidine + L-glutamate + H+ + phosphate  (cytoplasm)
   Genes: 999417.3.2944_5_6.peg or 999417.3.2944_5_6.peg

9. phosphoribosylaminoimidazole synthase (PRAIS), EC 6.3.3.1
   ATP + 2-(Formamido)-N1-(5-phospho-D-ribosyl)acetamidine → ADP + 5-amino-1-(5-phospho-D-ribosyl)imidazole + 2 H+ + phosphate  (cytoplasm)
   Genes: 999417.3.1475_8.peg

10. Phosphoribosylaminoimidazole carboxylase (AIRC4), EC 4.1.1.21
   5-amino-1-(5-phospho-D-ribosyl)imidazole + ATP + Bicarbonate → 5-amino-1-(5-phospho-D-ribosyl)imidazole-4-carboxylate + ADP + H+ + phosphate  (cytoplasm)
   Genes: 999417.3.919_22.peg

11. phosphoribosylaminoimidazolesuccinocarboxamide synthase (PRASCSi), EC 6.3.2.6
   5-amino-1-(5-phospho-D-ribosyl)imidazole-4-carboxylate + L-aspartate + ATP → (S)-2-[5-Amino-1-(5-phospho-D-ribosyl)imidazole-4-carboxamido]succinate + ADP + H+ + phosphate  (cytoplasm)
   Genes: 999417.3.1697_10.peg

12. GAR transformylase-T (GART), EC 2.1.2.-
   ATP + Formate + N1-(5-Phospho-D-ribosyl)glycinamide → ADP + N2-Formyl-N1-(5-phospho-D-ribosyl)glycinamide + H+ + phosphate  (cytoplasm)
   Genes: WP_005859304.1 or HMPREF1059_RS17410

Genes: WP_005867921.1, HMPREF1059_RS18490, 999417.3.1798_12.peg, 999417.3.919_22.peg, 999417.3.1266_3.peg, 999417.3.3570_4.peg, WP_005859304.1, HMPREF1059_RS17410, 999417.3.2438.peg, 999417.3.725.peg, 999417.3.995.peg, 999417.3.1475_8.peg, 999417.3.1697_10.peg, 999417.3.2944_5_6.peg